Peptidoglycan biosynthesis in Listeria monocytogenes serotype 1/2a (strain 10403S)
Subsystem of Path2Models BMID000000142411, a genome-scale metabolic model of Listeria monocytogenes serotype 1/2a (strain 10403S). It holds 13 reactions and 10 genes.
The model assigns no subsystems; reactions are grouped by the KEGG pathway of their KEGG reaction, so a group may be only a fragment of its pathway. Arrows are two-way because the pipeline did not curate directions.

reaction | equation | compartment | EC | gene rule | PMID
UDP-N-acetylmuramoyl-L-alanyl-D-glutamyl-meso-2,6-diaminoheptanedioate:D-alanyl-D-alanine ligase(ADP-forming) | H(+) + UDP-N-acetylmuramoyl-L-alanyl-D-glutamyl-6-carboxy-L-lysyl-D-alanyl-D-alanine + ADP + phosphate <-> UDP-N-acetylmuramoyl-L-alanyl-D-gamma-glutamyl-meso-2,6-diaminoheptanedioate(4-) + ATP + D-alanyl-D-alanine | intracellular | 6.3.2.10, 6.3.2.15 | LMRG_02279 | -
D-alanine:D-alanine ligase (ADP-forming) | H(+) + D-alanyl-D-alanine + ADP + phosphate <-> 2 D-alanine zwitterion + ATP | intracellular | 6.3.2.4 | LMRG_02278 | -
UDP-N-acetylmuramoyl-L-alanyl-D-glutamyl-L-lysine:alanyl-D-alanine ligase (ADP-forming) | H(+) + ADP + UDP-N-acetyl-alpha-D-muramoyl-L-alanyl-gamma-D-glutamyl-L-lysyl-D-alanyl-D-alanine + phosphate <-> ATP + D-alanyl-D-alanine + UDP-N-acetylmuramoyl-L-alanyl-D-gamma-glutamyl-L-lysine(3-) | intracellular | 6.3.2.10 | LMRG_02279 | -
UDP-N-acetylmuramoyl-L-alanyl-D-glutamate:(L)-meso-2,6-diaminoheptanedioate gamma-ligase (ADP-forming) | H(+) + UDP-N-acetylmuramoyl-L-alanyl-D-gamma-glutamyl-meso-2,6-diaminoheptanedioate(4-) + ADP + phosphate <-> ATP + meso-2,6-diaminopimelic acid dizwitterion + UDP-N-acetylmuramoyl-L-alanyl-D-glutamate(4-) | intracellular | 6.3.2.13 | LMRG_01187 | -
UDP-N-acetylmuramoyl-L-alanine:D-glutamate ligase(ADP-forming) | H(+) + ADP + phosphate + UDP-N-acetylmuramoyl-L-alanyl-D-glutamate(4-) <-> UDP-N-acetylmuramoyl-L-alaninate(3-) + ATP + D-glutamate | intracellular | 6.3.2.9 | LMRG_01185 | -
UDP-N-acetylmuramate:L-alanine ligase (ADP-forming) | H(+) + UDP-N-acetylmuramoyl-L-alaninate(3-) + ADP + phosphate <-> ATP + L-alanine zwitterion + UDP-N-acetyl-alpha-D-muramate | intracellular | 6.3.2.8 | LMRG_01361 | -
UDP-N-acetylmuramate:NADP+ oxidoreductase | H(+) + NADH(2-) + UDP-N-acetyl-3-O-(1-carboxylatovinyl)-alpha-D-glucosamine <-> UDP-N-acetyl-alpha-D-muramate + NAD(+) | intracellular | 1.1.1.158 | LMRG_00872 | -
UDP-N-acetylmuramate:NADP+ oxidoreductase | H(+) + UDP-N-acetyl-3-O-(1-carboxylatovinyl)-alpha-D-glucosamine + NADPH <-> NADP(+) + UDP-N-acetyl-alpha-D-muramate | intracellular | 1.1.1.158 | LMRG_00872 | -
UDP-N-acetyl-D-glucosamine:N-acetyl-alpha-D-muramyl(oyl-L-Ala-gamma-D-Glu-L-Lys-D-Ala-D-Ala)-diphosphoundecaprenol 4-beta-N-acetylglucosaminlytransferase | H(+) + undecaprenyldiphosphonato-N-acetyl-(N-acetylglucosaminyl)muramoyl-L-alanyl-gamma-D-glutamyl-L-lysyl-D-alanyl-D-alanine + UDP <-> undecaprenyldiphosphonato-N-acetylmuramoyl-L-alanyl-D-gamma-glutamyl-L-lysyl-D-alanyl-D-alanine + UDP-N-acetyl-alpha-D-glucosamine(2-) | intracellular | 2.4.1.227 | LMRG_01184 | -
UDPMurAc(oyl-L-Ala-D-gamma-Glu-L-Lys-D-Ala-D-Ala):undecaprenyl-phosphate phospho-N-acetylmuramoyl-pentapeptide-transferase | undecaprenyldiphosphonato-N-acetylmuramoyl-L-alanyl-D-gamma-glutamyl-L-lysyl-D-alanyl-D-alanine + UMP(2-) <-> UDP-N-acetyl-alpha-D-muramoyl-L-alanyl-gamma-D-glutamyl-L-lysyl-D-alanyl-D-alanine + ditrans,octacis-undecaprenyl phosphate | intracellular | 2.7.8.13 | LMRG_01186 | -
UDP-N-acetylmuramoyl-L-alanyl-gamma-D-glutamyl-meso-2,6-diaminopimeloyl-D-alanyl-D-alanine:undecaprenyl-phosphate phospho-N-acetylmuramoyl-pentapeptide-transferase | UDP-N-acetylmuramoyl-L-alanyl-D-glutamyl-6-carboxy-L-lysyl-D-alanyl-D-alanine + ditrans,octacis-undecaprenyl phosphate <-> N-acetylmuramoyl-L-alanyl-D-glutamyl-meso-2,6-diaminopimelyl-D-alanyl-D-alanine-diphosphoundecaprenol + UMP(2-) | intracellular | 2.7.8.13 | LMRG_01186 | -
UDP-N-acetyl-D-glucosamine:undecaprenyl-diphospho-N-acetylmuramoyl-L-alanyl-gamma-D-glutamyl-meso-2,6-diaminopimeloyl-D-alanyl-D-alanine 4-beta-N-acetylglucosaminlytransferase | H(+) + N-acetylmuramoyl-L-alanyl-D-glutamyl-meso-2,6-diaminopimelyl-D-alanyl-D-alanine-diphosphoundecaprenyl-N-acetylglucosamine + UDP <-> N-acetylmuramoyl-L-alanyl-D-glutamyl-meso-2,6-diaminopimelyl-D-alanyl-D-alanine-diphosphoundecaprenol + UDP-N-acetyl-alpha-D-glucosamine(2-) | intracellular | 2.4.1.227 | LMRG_01184 | -
Phosphoenolpyruvate:UDP-N-acetyl-D-glucosamine 1-carboxyvinyl-transferase | UDP-N-acetyl-alpha-D-glucosamine(2-) + phosphoenolpyruvate <-> UDP-N-acetyl-3-O-(1-carboxylatovinyl)-alpha-D-glucosamine + phosphate | intracellular | 2.5.1.7 | LMRG_01695 or LMRG_01722 | -